Organism: Bos taurus
Category: Metabolic

Summary
A triglyceride (TG, triacylglycerol, TAG, or triacylglyceride) is an ester derived from glycerol and three fatty acids. Triglycerides are the main constituents of body fat in humans and other animals, as well as vegetable fat. They are also present in the blood to enable the bidirectional transference of adipose fat and blood glucose from the liver, and are a major component of human skin oils (Wikipedia). De novo biosynthesis of triglycerides is also known as the phosphatidic acid pathway, and it is mainly associated with the liver and adipose tissue. All membrane-localized enzymes are coloured dark green in the image. First, dihydroxyacetone phosphate (or glycerone phosphate) from glycolysis is used by the cytosolic enzyme glycerol-3-phosphate dehydrogenase [NAD(+)] to synthesize sn-glycerol 3-phosphate. Second, the mitochondrial outer membrane enzyme glycerol-3-phosphate acyltransferase esterifies an acyl-group to the sn-1 position of sn-glycerol 3-phosphate to form 1-acyl-sn-glycerol 3-phosphate (lysophosphatidic acid or LPA). The next three steps are localized to the endoplasmic reticulum membrane. The enzyme 1-acyl-sn-glycerol-3-phosphate acyltransferase converts LPA into phosphatidic acid (1,2-diacyl-sn-glycerol 3-phosphate) by esterifying an acyl-group to the sn-2 position of the glycerol backbone. Next, magnesium-dependent phosphatidate phosphatase catalyzes the conversion of phosphatidic acid into diacylglycerol. Last, the enzyme diacylglycerol O-acyltransferase synthesizes triacylglycerol from diacylglycerol and a fatty acyl-CoA.

Proteins
Glycerol-3-phosphate dehydrogenase [NAD(+)], cytoplasmic (GPD1, Q5EA88); Dihydroxyacetone phosphate acyltransferase (GNPAT, A4IF87); Lipin 1 (LPIN1, E1BPE8); Diacylglycerol O-acyltransferase 1 (DGAT1, Q8MK44); 1-acyl-sn-glycerol-3-phosphate acyltransferase alpha (AGPAT1, Q95JH2)

Metabolites
Clupanodonoyl-CoA; Coenzyme A; DG(22:1(13Z)/22:2(13Z,16Z)/0:0); Dihydroxyacetone phosphate; Docosadienoyl-CoA; Erucoyl-CoA; Glycerol 3-phosphate; Hydrogen Ion; LPA(22:1(13Z)/0:0); NAD; NADH; PA(22:1(13Z)/22:2(13Z,16Z)); Phosphate; TG(22:1(13Z)/22:2(13Z,16Z)/22:5(7Z,10Z,13Z,16Z,19Z)); Water

Reactions
1. NADH + Dihydroxyacetone phosphate + Hydrogen Ion => NAD + Glycerol 3-phosphate; catalyst: Glycerol-3-phosphate dehydrogenase [NAD(+)], cytoplasmic (GPD1)
2. Glycerol 3-phosphate + Erucoyl-CoA => Coenzyme A + LPA(22:1(13Z)/0:0); catalyst: Dihydroxyacetone phosphate acyltransferase (GNPAT)
3. Transport: LPA(22:1(13Z)/0:0) [Mitochondrial Outer Membrane] => LPA(22:1(13Z)/0:0) [Endoplasmic Reticulum Membrane]
4. LPA(22:1(13Z)/0:0) + Docosadienoyl-CoA => Coenzyme A + PA(22:1(13Z)/22:2(13Z,16Z)); catalyst: 1-acyl-sn-glycerol-3-phosphate acyltransferase alpha (AGPAT1)
5. Water + PA(22:1(13Z)/22:2(13Z,16Z)) => DG(22:1(13Z)/22:2(13Z,16Z)/0:0) + Phosphate; catalyst: Lipin 1 (LPIN1)
6. Clupanodonoyl-CoA + DG(22:1(13Z)/22:2(13Z,16Z)/0:0) => Coenzyme A + TG(22:1(13Z)/22:2(13Z,16Z)/22:5(7Z,10Z,13Z,16Z,19Z)); catalyst: Diacylglycerol O-acyltransferase 1 (DGAT1)

Linked pathways
Glycolysis via Dihydroxyacetone phosphate

Pathway: De Novo Triacylglycerol Biosynthesis TG(22:1(13Z)/22:2(13Z,16Z)/22:5(7Z,10Z,13Z,16Z,19Z)) (SMP0077042, PW078058)